1496.3073.PATRIC.KEGGprot.bhi (csbl/cdifficile_diet_interactions): Glutathione metabolism
Organism: an organism or community that the file does not name
8 reactions and 8 genes.
The model file names no subsystems; reactions are grouped by the subsystem or pathway that their identifiers have in BiGG, VMH, KEGG or MetaCyc, so a group may be only a fragment of its pathway.
Identifiers like cdf:CD630_08900 are KEGG genes, often of other species, which seem to stand in for this genome's matching genes.

- Cadaverine + S-Adenosylmethioninamine ⇌ Aminopropylcadaverine + H+ + 5-Methylthioadenosine in the cytosol. S-adenosylmethioninamine:cadaverine 3-aminopropyltransferase (EC 2.5.1.16), encoded by cdf:CD630_08900.
- R-S-Glutathione + H2O ⇌ R-S-Cysteinylglycine + L-Glutamate in the cytosol. (5-Glutamyl)-peptide:amino-acid 5-glutamyltransferase (EC 2.3.2.2), encoded by cdf:CD630_15340.
- H2O + GSH ⇌ L-Glutamate + Cys-Gly in the cytosol. Glutathione Gamma-Glutamylaminopeptidase (EC 2.3.2.2, 3.4.19.13), encoded by cdf:CD630_15340.
- Cys-Gly + H2O ⇌ Glycine + L-Cysteine in the cytosol. L-cysteinylglycine dipeptidase (EC 3.4.11.1, 3.4.11.2, 3.4.11.23), encoded by ise:JBKA6_1364 or cdf:CD630_07080 or cdc:CD196_1162 or fla:SY85_08705.
- R-S-Cysteinylglycine + H2O ⇌ R-S-Alanine + Glycine in the cytosol. Cytosol Aminopeptidase (EC 3.4.11.1, 3.4.11.2, 3.4.11.23), encoded by ise:JBKA6_1364 or cdf:CD630_07080 or cdc:CD196_1162 or fla:SY85_08705.
- L-Amino acid + GSH ⇌ (5-L-Glutamyl)-L-amino acid + Cys-Gly in the cytosol. Glutathione:L-Amino-Acid 5-Glutamyltransferase (EC 2.3.2.2), encoded by cdf:CD630_15340.
- Oxidized glutathione + NADPH + H+ ⇌ NADP + 2 GSH in the cytosol. Glutathione Reductase (Nadph) (EC 1.6.4.2, 1.8.1.7), encoded by llm:llmg_2331.
- H2O2 + 2 GSH → 2 H2O + Oxidized glutathione in the cytosol. GLUTATHIONE PEROXIDASE 6 (EC 1.11.1.9), encoded by hyh:D3Y59_01250.

Genes: ise:JBKA6_1364, cdf:CD630_07080, cdc:CD196_1162, fla:SY85_08705, cdf:CD630_08900, llm:llmg_2331, hyh:D3Y59_01250, cdf:CD630_15340